Gut microbiome atlas model msp_0802: Biotin metabolism
Organism: Bacteroidales bacterium H3 (metagenomic species pangenome msp_0802)
5 reactions.
The model file names no subsystems; reactions are grouped by the subsystem or pathway that their identifiers have in BiGG, VMH, KEGG or MetaCyc, so a group may be only a fragment of its pathway.

1. Biotin:CoA ligase (AMP-forming) (rxn00792), EC 6.2.1.11, 6.3.4.9, 6.3.4.10, 6.3.4.11, 6.3.4.15
   PPi + Biotinyl-5-AMP → ATP + H+ + BIOT  (cytosol)

2. 7,8-Diaminononanoate:carbon-dioxide cyclo-ligase (rxn02277), EC 6.3.3.3
   ATP + CO2 + 7-8-Diaminononanoate → ADP + Phosphate + 3 H+ + Dethiobiotin  (cytosol)

3. 6-Carboxyhexanoyl-CoA:L-alanine C-carboxyhexanoyltransferase (rxn02297), EC 2.3.1.47
   L-Alanine + H+ + Pimeloyl-CoA → CoA + CO2 + 8-Amino-7-oxononanoate  (cytosol)

4. S-Adenosyl-L-methionine:8-amino-7-oxononanoate aminotransferase (rxn02312), EC 2.6.1.62
   7-8-Diaminononanoate + S-Adenosyl-4-methylthio-2-oxobutanoate → S-Adenosyl-L-methionine + 8-Amino-7-oxononanoate  (cytosol)

5. Biotinyl-5'-AMP:apo-[carboxylase] ligase (AMP-forming) (rxn06864), EC 6.3.4.9, 6.3.4.10, 6.3.4.11, 6.3.4.15
   Biotinyl-5-AMP + Apo-[carboxylase] → AMP + Holo-[carboxylase]  (cytosol)